Thiamine metabolism in Coprobacillus sp D7
Subsystem of AGORA2 Coprobacillus sp D7, a genome-scale metabolic model of Coprobacillus sp D7, version 2.01. It holds 7 reactions and 7 genes.

- 5-amino-1-(5-phospho-D-ribosyl)imidazole + H2O => 4-Amino-5-hydroxymethyl-2-methylpyrimidine + glycolaldehyde + 0.5 O2 + phosphate in the cytosol. 4-amino-5-hydroxymethyl-2-methylpyrimidine synthetase, encoded by 556270.3.peg.2263. MetaNetX MNXR80464.
- 4-Amino-5-hydroxymethyl-2-methylpyrimidine + ATP => 4-Amino-2-methyl-5-phosphomethylpyrimidine + ADP + H+ in the cytosol. hydroxymethylpyrimidine kinase (ATP) (EC 2.7.1.49), encoded by 556270.3.peg.856. MetaNetX MNXR2985.
- 4-Amino-2-methyl-5-phosphomethylpyrimidine + ATP => 2-Methyl-4-amino-5-hydroxymethylpyrimidine diphosphate + ADP in the cytosol. phosphomethylpyrimidine kinase (EC 2.7.4.7), encoded by 556270.3.peg.856. MetaNetX MNXR69768.
- 2-Methyl-4-amino-5-hydroxymethylpyrimidine diphosphate + 4-Methyl-5-(2-phosphoethyl)-thiazole + H+ => Diphosphate + Thiamin monophosphate in the cytosol. thiamine-phosphate diphosphorylase (EC 2.5.1.3), encoded by 556270.3.peg.858. MetaNetX MNXR55960.
- 4-Methyl-5-(2-hydroxyethyl)-thiazole + ATP => 4-Methyl-5-(2-phosphoethyl)-thiazole + ADP + H+ in the cytosol. hydroxyethylthiazole kinase (EC 2.7.1.50), encoded by 556270.3.peg.859. MetaNetX MNXR2946.
- ATP + L-cysteine + 1-deoxy-D-xylulose 5-phosphate + L-tyrosine => 4-Hydroxy-benzyl alcohol + 4-Methyl-5-(2-phosphoethyl)-thiazole + L-alanine + AMP + CO2 + H2O + H+ + Diphosphate in the cytosol. thiazole phosphate synthesis, encoded by 556270.3.peg.1503 and 556270.3.peg.1504. MetaNetX MNXR69971.
- ATP + Thiamin => AMP + H+ + Thiamine diphosphate in the cytosol. Thiamin Pyrophosphokinase (Ec 2.7.6.2), encoded by 556270.3.peg.402. KEGG R00619; MetaNetX MNXR104886.

Genes: 556270.3.peg.2263, 556270.3.peg.859, 556270.3.peg.856, 556270.3.peg.1503, 556270.3.peg.1504, 556270.3.peg.402, 556270.3.peg.858